Lreu_LR10 (Lactobacillus_reuteri_MM41A_GEM): Peptidoglycan Metabolism
Organism: Limosilactobacillus reuteri
6 reactions and 4 genes.
The model file names no subsystems; reactions are grouped by the subsystem or pathway that their identifiers have in BiGG, VMH, KEGG or MetaCyc, so a group may be only a fragment of its pathway.

1. UDP N acetylmuramoyl L alanyl D glutamate lysine synthetase alpha glutamate (UAAGLS1), EC 6.3.2.7
   ATP + L-Lysine + UDP-N-acetylmuramoyl-L-alanyl-D-glutamate -> ADP + 2 H+ + Phosphate + UDP-N-acetylmuramoyl-L-alanyl-D-glutamyl-L-lysine  (cytosol)
   Genes: DKZ22_05960

2. UDP N acetylmuramoyl L alanyl D glutamyl L lysyl D alanyl D alanine synthetase alpha glutamate (UGLDDS1), EC 6.3.2.10, 6.3.2.4
   D-Alanyl-D-alanine + ATP + UDP-N-acetylmuramoyl-L-alanyl-D-glutamyl-L-lysine -> ADP + Phosphate + UDP-N-acetylmuramoyl-L-alanyl-D-glutamyl-L-lysyl-D-alanyl-D-alanine  (cytosol)
   Genes: DKZ22_09735

3. Phospho N acetylmuramoyl pentapeptide transferase alpha glutamate (PAPPT1), EC 2.7.8.13
   UDP-N-acetylmuramoyl-L-alanyl-D-glutamyl-L-lysyl-D-alanyl-D-alanine + Undecaprenyl phosphate -> Undecaprenyl-diphospho-N-acetylmuramoyl-L-alanyl-D-glutamyl-L-lysyl-D-alanyl-D-alanine + UMP  (cytosol)
   Genes: DKZ22_01180

4. UDP N acetylglucosamine N acetylmuramyl pentapeptide pyrophosphoryl undecaprenol N acetylglucosamine transferase (UAGPT1), EC 2.4.1.227
   Undecaprenyl-diphospho-N-acetylmuramoyl-L-alanyl-D-glutamyl-L-lysyl-D-alanyl-D-alanine + UDP-N-acetyl-D-glucosamine -> H+ + Undecaprenyl-diphospho-N-acetylmuramoyl-(N-acetylglucosamine)-L-alanyl-D-glutamyl-L-lysyl-D-alanyl-D-alanine + UDP  (cytosol)
   Genes: DKZ22_01190

5. UDP-N-acetylmuramoyl-L-alanyl-D-glutamyl-L-lysyl-D-alanyl-D-alanine synthetase (gamma-glutamate) (UGLDDS2), EC 6.3.2.10
   D-Alanyl-D-alanine + ATP + UDP-N-acetylmuramoyl-L-alanyl-gamma-D-glutamyl-L-lysine -> ADP + H+ + Phosphate + UDP-N-acetylmuramoyl-L-alanyl-gamma-D-glutamyl-L-lysyl-D-alanyl-D-alanine  (cytosol)
   Genes: DKZ22_09735

6. UDP N acetylmuramoyl L alanyl D glutamyl meso 2 6 diaminopimeloyl D alanyl D lactate synthetase (UGMDDS2)
   D Alanyl D lactate [default] + ATP [cytosol] + UDP-N-acetylmuramoyl-L-alanyl-D-gamma-glutamyl-meso-2,6-diaminopimelate [cytosol] -> ADP [cytosol] + H+ [cytosol] + Phosphate [cytosol] + UDP N acetylmuramoyl L alanyl D glutamyl meso 2 6 diaminopimeloyl D alanyl D lactate [default]
   Genes: DKZ22_09735